guanosine ribonucleotides de novo biosynthesis in an organism or community that the file does not name
Subsystem of MAGs_co_1157 (ParkinsonLab/ChickenGIT_modeling), a genome-scale metabolic model of an organism or community that the file does not name. It holds 5 reactions and 2 genes.

- H2O + NAD + IMP <=> H+ + NADH + XMP in the cytosol. IMP:NAD+ oxidoreductase (EC 1.1.1.205, 1.2.1.14), encoded by MAGs_co_1157_fna1_3080_1662.
- ATP + NH3 + XMP => PPi + 3 H+ + AMP + GMP in the cytosol. Xanthosine-5'-phosphate:ammonia ligase (AMP-forming) (EC 6.3.5.2, 6.3.4.1), encoded by MAGs_co_1157_fna9_51240_49717.
- H2O + ATP + L-Glutamine + XMP => PPi + 3 H+ + AMP + L-Glutamate + GMP in the cytosol. Xanthosine-5'-phosphate:L-glutamine amido-ligase (AMP-forming) (EC 6.3.5.2, 6.3.4.1), encoded by MAGs_co_1157_fna9_51240_49717.
- H2O + NAD + 6-Thioinosine 5'-monophosphate <=> H+ + NADH + 6-Thioxanthine 5'-monophosphate in the cytosol. 6-thioinosine 5'-monophosphate:NAD+ oxidoreductase (EC 1.1.1.205, 1.2.1.14), encoded by MAGs_co_1157_fna1_3080_1662.
- H2O + ATP + L-Glutamine + 6-Thioxanthine 5'-monophosphate => PPi + 3 H+ + AMP + L-Glutamate + 6-Thioguanosine monophosphate in the cytosol. 6-thioxanthine 5'-monophosphate:L-glutamine amido-ligase (AMP-forming) (EC 6.3.5.2, 6.3.4.1), encoded by MAGs_co_1157_fna9_51240_49717.